One subsystem of 2011007.0 (lanl/friendlyNets), a genome-scale metabolic model of Bacillus sp. FJAT-45037: 4 reactions and 2 genes.
The model file names no subsystems; reactions are grouped by the subsystem or pathway that their identifiers have in BiGG, VMH, KEGG or MetaCyc, so a group may be only a fragment of its pathway.

1. GTP 7,8-8,9-dihydrolase, EC 3.5.4.16
   H2O + GTP → Formate + H+ + 7,8-Dihydroneopterin 3'-triphosphate  (cytosol)
   Genes: WP_100372534.1

2. 1,4-dihydroxy-2-naphthoate octaprenyltransferase, EC 2.5.1.74
   1-4-Dihydroxy-2-naphthoate + Farnesylfarnesylgeraniol → CO2 + PPi + 2-Demethylmenaquinol 8  (cytosol)

3. S-adenosylmethione:2-demthylmenaquinole methyltransferase (menaquinone 8), EC 2.1.1.163
   S-Adenosyl-L-methionine + 2-Demethylmenaquinol 8 ⇌ S-Adenosyl-homocysteine + H+ + Menaquinol 8  (cytosol)
   Genes: WP_100372696.1

4. 5-demethylubiquinone-8 methyltransferase, EC 2.1.1.64
   S-Adenosyl-L-methionine + 2-Octaprenyl-3-methyl-5-hydroxy-6-methoxy-1,4-benzoquinone → S-Adenosyl-homocysteine + H+ + Ubiquinol-8  (cytosol)

Subsystem: superpathway of chorismate metabolism